One subsystem of SGB_006 (petemeng/metagenomics-best-practices), a genome-scale metabolic model of an organism or community that the file does not name: 3 reactions and 3 genes.

reaction | equation | compartment | EC | gene rule | PMID
ATP:sulfate adenylyltransferase | ATP + Sulfate ⇌ PPi + APS | cytosol | 2.7.7.4 | SGB_006__k141_26974_2 and SGB_006__k141_26974_3 | -
ATP:selenate adenylyltransferase | ATP + Selenate → PPi + H+ + Adenylylselenate | cytosol | 2.7.7.4 | SGB_006__k141_26974_2 and SGB_006__k141_26974_3 | -
sulphite reductase | 6 H+ + Sulfite + 6 Reducedferredoxin → 3 H2O + H2S + 6 Oxidizedferredoxin | cytosol | 1.8.7.1 | SGB_006__k141_29280_6 | -

Genes: SGB_006__k141_26974_2, SGB_006__k141_26974_3, SGB_006__k141_29280_6

Subsystem: assimilatory sulfate reduction II